One subsystem of Path2Models BMID000000141304, a genome-scale metabolic model of Escherichia coli (strain K12 / DH10B): 6 reactions and 8 genes.
The model assigns no subsystems; reactions are grouped by the KEGG pathway of their KEGG reaction, so a group may be only a fragment of its pathway. Arrows are two-way because the pipeline did not curate directions.

reaction | equation | compartment | EC | gene rule | PMID
3,4-dihydroxyphenylethyleneglycol:NAD+ oxidoreductase | 3,4-dihydroxyphenylethyleneglycol + NAD(+) <=> H(+) + NADH(2-) + 3,4-dihydroxymandelaldehyde | intracellular | 1.1.1.1 | ECDH10B_0311 or ECDH10B_1302 or ECDH10B_1609 or ECDH10B_3770 | -
L-tyrosine:2-oxoglutarate aminotransferase | 2-oxoglutarate + L-tyrosine zwitterion <=> 3-(4-hydroxyphenyl)pyruvate + L-glutamate | intracellular | 2.6.1.1, 2.6.1.5, 2.6.1.57, 2.6.1.9 | ECDH10B_0998 or ECDH10B_2169 or ECDH10B_4243 | -
L-Tyrosine:oxygen oxidoreductase (deaminating) | H(+) + H2O + dioxygen + L-tyrosine zwitterion <=> H(+) + NH4(+) + 3-(4-hydroxyphenyl)pyruvate + hydrogen peroxide | intracellular | 1.4.3.2 | ECDH10B_0998 or ECDH10B_2169 or ECDH10B_4243 | -
L-tyrosine:pyruvate aminotransferase | pyruvate + L-tyrosine zwitterion <=> 3-(4-hydroxyphenyl)pyruvate + L-alanine zwitterion | intracellular | 2.6.1.58 | ECDH10B_0998 or ECDH10B_2169 or ECDH10B_4243 | -
Tyramine:oxygen oxidoreductase(deaminating)(flavin-containing) | H2O + dioxygen + tyramine <=> NH4(+) + hydrogen peroxide + (4-hydroxyphenyl)acetaldehyde | intracellular | 1.4.3.21, 1.4.3.22, 1.4.3.4, 1.4.3.6, 1.4.9.2 | ECDH10B_1511 | -
4-(2-Aminoethyl)-1,2-benzenediol:oxygen oxidoreductase(deaminating)(flavin-containing) | H2O + dopamine + dioxygen <=> 3,4-dihydroxyphenylacetaldehyde + NH4(+) + hydrogen peroxide | intracellular | 1.4.3.21, 1.4.3.4, 1.4.3.6, 1.4.9.2 | ECDH10B_1511 | -

Subsystem: Tyrosine metabolism